One subsystem of model_glucose_galactose (bioasp/seed2lp), a genome-scale metabolic model of Escherichia coli str. K-12 substr. MG1655: 15 reactions and 19 genes.
The model file names no subsystems; reactions are grouped by the subsystem or pathway that their identifiers have in BiGG, VMH, KEGG or MetaCyc, so a group may be only a fragment of its pathway.

- Dopamine + H2O + O2 => 3,4-Dihydroxyphenylacetaldehyde + Hydrogen peroxide + Ammonium in the periplasm. 4-(2-Aminoethyl)-1,2-benzenediol:oxygen oxidoreductase(deaminating)(flavin-containing) (EC 1.4.3.4, 1.4.9.2, 1.4.3.21, 1.4.99.4), encoded by tynA.
- Allantoin + H2O => Allantoate + H+ in the cytosol. Allantoinase (EC 3.5.2.5), encoded by allB.
- ATP + CO2 + Ammonium <=> ADP + Carbamoyl phosphate + 2 H+ in the cytosol. Carbamate kinase (EC 2.7.2.2), encoded by ybcF or yahI or yqeA.
- Cyanate + 3 H+ + Bicarbonate => 2 CO2 + Ammonium in the cytosol. Cyanate aminohydrolase (EC 4.2.1.104), encoded by cynS.
- H+ + NADH + 2 Nitric oxide => H2O + Nitrous oxide + NAD+ in the cytosol. NADH:flavorubredoxin oxidoreductase (EC 1.7.1.14), encoded by norV and norW.
- Nitrate [periplasm] + Ubiquinol-8 [cytosol] => H2O [periplasm] + Nitrite [periplasm] + Ubiquinone-8 [cytosol]. Nitrate reductase (Ubiquinol-8), encoded by napB and napA and napC and napG and napH.
- 2 H+ [periplasm] + Nitrite [periplasm] + 3 Ubiquinol-8 [cytosol] => 2 H2O [periplasm] + Ammonium [periplasm] + 3 Ubiquinone-8 [cytosol]. Nitrite Reductase (Ubiquinole-8, periplasm), encoded by nrfA and nrfB and nrfC and nrfD.
- 2 H+ [periplasm] + 3 Menaquinol 8 [cytosol] + Nitrite [periplasm] => 2 H2O [periplasm] + 3 Menaquinone 8 [cytosol] + Ammonium [periplasm]. Nitrite Reductase (Menaquinole-8, periplasm), encoded by nrfA and nrfB and nrfC and nrfD.
- Menaquinol 8 [cytosol] + Nitrate [periplasm] => H2O [periplasm] + Menaquinone 8 [cytosol] + Nitrite [periplasm]. Nitrate reductase (Menaquinol-8) (periplasm) (EC 1.7.99.4), encoded by napB and napA and napC.
- NADH + 2 Nitric oxide + 2 O2 => H+ + NAD+ + 2 Nitrate in the cytosol. Nitric oxide dioxygenase (EC 1.14.12.17), encoded by hmp.
- NADPH + 2 Nitric oxide + 2 O2 => H+ + NADP+ + 2 Nitrate in the cytosol. Nitric oxide dioxygenase (EC 1.14.12.17), encoded by hmp.
- Oxalureate + Phosphate => Carbamoyl phosphate + Oxamate in the cytosol. Oxamate transcarbamoylase (EC 2.1.3.5), no gene assigned.
- H2O + O2 + Phenethylamine => Hydrogen peroxide + Ammonium + Phenylacetaldehyde in the periplasm. Phenethylamine oxidase (EC 1.4.3.4, 1.4.3.22, 1.4.3.21, 1.4.3.6), encoded by tynA.
- H2O + O2 + Tyramine => 4-Hydroxyphenylacetaldehyde + Hydrogen peroxide + Ammonium in the periplasm. Tyramine:oxygen oxidoreductase(deaminating)(flavin-containing) (periplasm) (EC 1.4.3.4, 1.4.3.22, 1.4.9.2, 1.4.3.21, 1.4.99.4), encoded by tynA.
- H2O + 2 H+ + (-)-Ureidoglycolate => CO2 + Glyoxylate + 2 Ammonium in the cytosol. Ureidoglycolate hydrolase (EC 3.5.3.19, 3.5.1.116), encoded by allA.

Genes: tynA, allB, ybcF, yahI, yqeA, cynS, norV, norW, napB, napA, napC, napG, napH, hmp, nrfA, nrfB, nrfC, nrfD, allA

Subsystem: Nitrogen metabolism